Fatty acid biosynthesis - Salmonella enterica subsp. enterica serovar Typhimurium T000240
KEGG pathway sem00061
Organism: Salmonella enterica subsp. enterica serovar Typhimurium T000240 (Prokaryotes > Bacteria > Enterobacteria > Salmonella)
The steps and any description are KEGG's general ones. This genome's genes are matched to them by orthology.
Class: Metabolism > Lipid metabolism

Fatty acid biosynthesis, elongation (module M00083, complete in this genome):
1. Acetyl-[acyl-carrier protein] + Malonyl-[acyl-carrier protein] => Acetoacetyl-[acp]. Acetyl-[acyl-carrier protein] + Malonyl-[acyl-carrier protein] <=> Acetoacetyl-[acp] + CO2 + Acyl-carrier protein (R04355, EC 2.3.1.179, 2.3.1.41). Catalysed by 3-oxoacyl-[acyl-carrier-protein] synthase I: fabB (STMDT12_C24000); 3-oxoacyl-[acyl-carrier-protein] synthase II: fabF (STMDT12_C12160).
2. Acetoacetyl-[acp] <=> (3R)-3-Hydroxybutanoyl-[acyl-carrier protein]. (3R)-3-Hydroxybutanoyl-[acyl-carrier protein] + NADP+ <=> Acetoacetyl-[acp] + NADPH + H+ (R04533, EC 1.1.1.100). Catalysed by 3-oxoacyl-[acyl-carrier protein] reductase: fabG (STMDT12_C12140).
3. (3R)-3-Hydroxybutanoyl-[acyl-carrier protein] <=> But-2-enoyl-[acyl-carrier protein]. (3R)-3-Hydroxybutanoyl-[acyl-carrier protein] <=> But-2-enoyl-[acyl-carrier protein] + H2O (R04428, EC 4.2.1.59). Catalysed by 3-hydroxyacyl-[acyl-carrier protein] dehydratase / trans-2-decenoyl-[acyl-carrier protein] isomerase: fabA (STMDT12_C10890); 3-hydroxyacyl-[acyl-carrier-protein] dehydratase: fabZ (STMDT12_C02280).
4. But-2-enoyl-[acyl-carrier protein] <=> Butyryl-[acp]. Butyryl-[acp] + NAD+ <=> But-2-enoyl-[acyl-carrier protein] + NADH + H+ (R04429, EC 1.3.1.9). Catalysed by enoyl-[acyl-carrier protein] reductase I: fabI (STMDT12_C17210). Alternatively: Butyryl-[acp] + NADP+ <=> But-2-enoyl-[acyl-carrier protein] + NADPH + H+ (R04430, EC 1.3.1.10). Catalysed by enoyl-[acyl-carrier protein] reductase I: fabI.
5. Butyryl-[acp] + Malonyl-[acyl-carrier protein] => 3-Oxohexanoyl-[acp]. Butyryl-[acp] + Malonyl-[acyl-carrier protein] <=> 3-Oxohexanoyl-[acp] + CO2 + Acyl-carrier protein (R04952, EC 2.3.1.179, 2.3.1.41). Catalysed by 3-oxoacyl-[acyl-carrier-protein] synthase I: fabB; 3-oxoacyl-[acyl-carrier-protein] synthase II: fabF.
6. 3-Oxohexanoyl-[acp] <=> (3R)-3-Hydroxyhexanoyl-[acyl-carrier protein]. (3R)-3-Hydroxyhexanoyl-[acyl-carrier protein] + NADP+ <=> 3-Oxohexanoyl-[acp] + NADPH + H+ (R04953, EC 1.1.1.100). Catalysed by 3-oxoacyl-[acyl-carrier protein] reductase: fabG.
7. (3R)-3-Hydroxyhexanoyl-[acyl-carrier protein] <=> trans-Hex-2-enoyl-[acp]. (3R)-3-Hydroxyhexanoyl-[acyl-carrier protein] <=> trans-Hex-2-enoyl-[acp] + H2O (R04954, EC 4.2.1.59). Catalysed by 3-hydroxyacyl-[acyl-carrier protein] dehydratase / trans-2-decenoyl-[acyl-carrier protein] isomerase: fabA; 3-hydroxyacyl-[acyl-carrier-protein] dehydratase: fabZ.
8. trans-Hex-2-enoyl-[acp] <=> Hexanoyl-[acp]. Hexanoyl-[acp] + NAD+ <=> trans-Hex-2-enoyl-[acp] + NADH + H+ (R04955, EC 1.3.1.9). Catalysed by enoyl-[acyl-carrier protein] reductase I: fabI. Alternatively: Hexanoyl-[acp] + NADP+ <=> trans-Hex-2-enoyl-[acp] + NADPH + H+ (R04956, EC 1.3.1.10). Catalysed by enoyl-[acyl-carrier protein] reductase I: fabI.
9. Hexanoyl-[acp] + Malonyl-[acyl-carrier protein] => 3-Oxooctanoyl-[acp]. Hexanoyl-[acp] + Malonyl-[acyl-carrier protein] <=> 3-Oxooctanoyl-[acp] + CO2 + Acyl-carrier protein (R04957, EC 2.3.1.179, 2.3.1.41). Catalysed by 3-oxoacyl-[acyl-carrier-protein] synthase I: fabB; 3-oxoacyl-[acyl-carrier-protein] synthase II: fabF.
10. 3-Oxooctanoyl-[acp] <=> (3R)-3-Hydroxyoctanoyl-[acyl-carrier protein]. (3R)-3-Hydroxyoctanoyl-[acyl-carrier protein] + NADP+ <=> 3-Oxooctanoyl-[acp] + NADPH + H+ (R04536, EC 1.1.1.100). Catalysed by 3-oxoacyl-[acyl-carrier protein] reductase: fabG.
11. (3R)-3-Hydroxyoctanoyl-[acyl-carrier protein] <=> trans-Oct-2-enoyl-[acp]. (3R)-3-Hydroxyoctanoyl-[acyl-carrier protein] <=> trans-Oct-2-enoyl-[acp] + H2O (R04537, EC 4.2.1.59). Catalysed by 3-hydroxyacyl-[acyl-carrier protein] dehydratase / trans-2-decenoyl-[acyl-carrier protein] isomerase: fabA; 3-hydroxyacyl-[acyl-carrier-protein] dehydratase: fabZ.
12. trans-Oct-2-enoyl-[acp] <=> Octanoyl-[acp]. Octanoyl-[acp] + NAD+ <=> trans-Oct-2-enoyl-[acp] + NADH + H+ (R04958, EC 1.3.1.9). Catalysed by enoyl-[acyl-carrier protein] reductase I: fabI. Alternatively: Octanoyl-[acp] + NADP+ <=> trans-Oct-2-enoyl-[acp] + NADPH + H+ (R04959, EC 1.3.1.10). Catalysed by enoyl-[acyl-carrier protein] reductase I: fabI.
13. Octanoyl-[acp] + Malonyl-[acyl-carrier protein] => 3-Oxodecanoyl-[acp]. Octanoyl-[acp] + Malonyl-[acyl-carrier protein] <=> 3-Oxodecanoyl-[acp] + CO2 + Acyl-carrier protein (R04960, EC 2.3.1.179, 2.3.1.41). Catalysed by 3-oxoacyl-[acyl-carrier-protein] synthase I: fabB; 3-oxoacyl-[acyl-carrier-protein] synthase II: fabF.
14. 3-Oxodecanoyl-[acp] <=> (3R)-3-Hydroxydecanoyl-[acyl-carrier protein]. (3R)-3-Hydroxydecanoyl-[acyl-carrier protein] + NADP+ <=> 3-Oxodecanoyl-[acp] + NADPH (R04534, EC 1.1.1.100). Catalysed by 3-oxoacyl-[acyl-carrier protein] reductase: fabG.
15. (3R)-3-Hydroxydecanoyl-[acyl-carrier protein] <=> trans-Dec-2-enoyl-[acp]. (3R)-3-Hydroxydecanoyl-[acyl-carrier protein] <=> trans-Dec-2-enoyl-[acp] + H2O (R04535, EC 4.2.1.59). Catalysed by 3-hydroxyacyl-[acyl-carrier protein] dehydratase / trans-2-decenoyl-[acyl-carrier protein] isomerase: fabA; 3-hydroxyacyl-[acyl-carrier-protein] dehydratase: fabZ.
16. trans-Dec-2-enoyl-[acp] <=> Decanoyl-[acp]. Decanoyl-[acp] + NAD+ <=> trans-Dec-2-enoyl-[acp] + NADH + H+ (R04961, EC 1.3.1.9). Catalysed by enoyl-[acyl-carrier protein] reductase I: fabI. Alternatively: Decanoyl-[acp] + NADP+ <=> trans-Dec-2-enoyl-[acp] + NADPH + H+ (R04962, EC 1.3.1.10). Catalysed by enoyl-[acyl-carrier protein] reductase I: fabI.
17. Decanoyl-[acp] + Malonyl-[acyl-carrier protein] => 3-Oxododecanoyl-[acp]. Decanoyl-[acp] + Malonyl-[acyl-carrier protein] <=> 3-Oxododecanoyl-[acp] + CO2 + Acyl-carrier protein (R04963, EC 2.3.1.179, 2.3.1.41). Catalysed by 3-oxoacyl-[acyl-carrier-protein] synthase I: fabB; 3-oxoacyl-[acyl-carrier-protein] synthase II: fabF.
18. 3-Oxododecanoyl-[acp] <=> (3R)-3-Hydroxydodecanoyl-[acyl-carrier protein]. (3R)-3-Hydroxydodecanoyl-[acyl-carrier protein] + NADP+ <=> 3-Oxododecanoyl-[acp] + NADPH + H+ (R04964, EC 1.1.1.100). Catalysed by 3-oxoacyl-[acyl-carrier protein] reductase: fabG.
19. (3R)-3-Hydroxydodecanoyl-[acyl-carrier protein] <=> trans-Dodec-2-enoyl-[acp]. (3R)-3-Hydroxydodecanoyl-[acyl-carrier protein] <=> trans-Dodec-2-enoyl-[acp] + H2O (R04965, EC 4.2.1.59). Catalysed by 3-hydroxyacyl-[acyl-carrier protein] dehydratase / trans-2-decenoyl-[acyl-carrier protein] isomerase: fabA; 3-hydroxyacyl-[acyl-carrier-protein] dehydratase: fabZ.
20. trans-Dodec-2-enoyl-[acp] <=> Dodecanoyl-[acyl-carrier protein]. Dodecanoyl-[acyl-carrier protein] + NAD+ <=> trans-Dodec-2-enoyl-[acp] + NADH + H+ (R04724, EC 1.3.1.9). Catalysed by enoyl-[acyl-carrier protein] reductase I: fabI. Alternatively: Dodecanoyl-[acyl-carrier protein] + NADP+ <=> trans-Dodec-2-enoyl-[acp] + NADPH + H+ (R04725, EC 1.3.1.10). Catalysed by enoyl-[acyl-carrier protein] reductase I: fabI.
21. Dodecanoyl-[acyl-carrier protein] + Malonyl-[acyl-carrier protein] => 3-Oxotetradecanoyl-[acp]. Dodecanoyl-[acyl-carrier protein] + Malonyl-[acyl-carrier protein] <=> 3-Oxotetradecanoyl-[acp] + CO2 + Acyl-carrier protein (R04726, EC 2.3.1.179, 2.3.1.41). Catalysed by 3-oxoacyl-[acyl-carrier-protein] synthase I: fabB; 3-oxoacyl-[acyl-carrier-protein] synthase II: fabF.
22. 3-Oxotetradecanoyl-[acp] <=> (3R)-3-Hydroxytetradecanoyl-[acyl-carrier protein]. (3R)-3-Hydroxytetradecanoyl-[acyl-carrier protein] + NADP+ <=> 3-Oxotetradecanoyl-[acp] + NADPH + H+ (R04566, EC 1.1.1.100). Catalysed by 3-oxoacyl-[acyl-carrier protein] reductase: fabG.
23. (3R)-3-Hydroxytetradecanoyl-[acyl-carrier protein] <=> trans-Tetradec-2-enoyl-[acp]. (3R)-3-Hydroxytetradecanoyl-[acyl-carrier protein] <=> trans-Tetradec-2-enoyl-[acp] + H2O (R04568, EC 4.2.1.59). Catalysed by 3-hydroxyacyl-[acyl-carrier protein] dehydratase / trans-2-decenoyl-[acyl-carrier protein] isomerase: fabA; 3-hydroxyacyl-[acyl-carrier-protein] dehydratase: fabZ.
24. trans-Tetradec-2-enoyl-[acp] <=> Tetradecanoyl-[acp]. Tetradecanoyl-[acp] + NAD+ <=> trans-Tetradec-2-enoyl-[acp] + NADH + H+ (R04966, EC 1.3.1.9). Catalysed by enoyl-[acyl-carrier protein] reductase I: fabI. Alternatively: Tetradecanoyl-[acp] + NADP+ <=> trans-Tetradec-2-enoyl-[acp] + NADPH + H+ (R04967, EC 1.3.1.10). Catalysed by enoyl-[acyl-carrier protein] reductase I: fabI.
25. Tetradecanoyl-[acp] + Malonyl-[acyl-carrier protein] => 3-Oxohexadecanoyl-[acp]. Tetradecanoyl-[acp] + Malonyl-[acyl-carrier protein] <=> 3-Oxohexadecanoyl-[acp] + CO2 + Acyl-carrier protein (R04968, EC 2.3.1.179, 2.3.1.41). Catalysed by 3-oxoacyl-[acyl-carrier-protein] synthase I: fabB; 3-oxoacyl-[acyl-carrier-protein] synthase II: fabF.
26. 3-Oxohexadecanoyl-[acp] <=> (3R)-3-Hydroxypalmitoyl-[acyl-carrier protein]. (3R)-3-Hydroxypalmitoyl-[acyl-carrier protein] + NADP+ <=> 3-Oxohexadecanoyl-[acp] + NADPH + H+ (R04543, EC 1.1.1.100). Catalysed by 3-oxoacyl-[acyl-carrier protein] reductase: fabG.
27. (3R)-3-Hydroxypalmitoyl-[acyl-carrier protein] <=> trans-Hexadec-2-enoyl-[acp]. (3R)-3-Hydroxypalmitoyl-[acyl-carrier protein] <=> trans-Hexadec-2-enoyl-[acp] + H2O (R04544, EC 4.2.1.59). Catalysed by 3-hydroxyacyl-[acyl-carrier protein] dehydratase / trans-2-decenoyl-[acyl-carrier protein] isomerase: fabA; 3-hydroxyacyl-[acyl-carrier-protein] dehydratase: fabZ.
28. trans-Hexadec-2-enoyl-[acp] <=> Hexadecanoyl-[acp]. Hexadecanoyl-[acp] + NAD+ <=> trans-Hexadec-2-enoyl-[acp] + NADH + H+ (R04969, EC 1.3.1.9). Catalysed by enoyl-[acyl-carrier protein] reductase I: fabI. Alternatively: Hexadecanoyl-[acp] + NADP+ <=> trans-Hexadec-2-enoyl-[acp] + NADPH + H+ (R04970, EC 1.3.1.10). Catalysed by enoyl-[acyl-carrier protein] reductase I: fabI.

Fatty acid biosynthesis, initiation (module M00082, complete in this genome):
1. Acetyl-CoA <=> Malonyl-CoA. ATP + Acetyl-CoA + HCO3- <=> ADP + Orthophosphate + Malonyl-CoA (R00742, EC 6.4.1.2). Catalysed by acetyl-CoA carboxylase, biotin carboxylase subunit: STMDT12_C34390; acetyl-CoA carboxylase carboxyl transferase subunit alpha: STMDT12_C02330; acetyl-CoA carboxylase carboxyl transferase subunit beta: STMDT12_C23880; acetyl-CoA carboxylase biotin carboxyl carrier protein: STMDT12_C34380.
2. Malonyl-CoA => Malonyl-[acyl-carrier protein]. Malonyl-CoA + Acyl-carrier protein <=> CoA + Malonyl-[acyl-carrier protein] (R01626, EC 2.3.1.39). Catalysed by [acyl-carrier-protein] S-malonyltransferase: fabD (STMDT12_C12130).
3. From the substrate of step 1: Acetyl-CoA => Acetyl-[acyl-carrier protein]. Reaction R01624. No gene is listed for this step.
4. Acetyl-[acyl-carrier protein] + Malonyl-[acyl-carrier protein] => Acetoacetyl-[acp]. Reaction R04355 (fabB, fabF), as in step 1 of module M00083.
  Alternative to steps 3-4: Acetyl-CoA + Malonyl-[acyl-carrier protein] => Acetoacetyl-[acp]. Acetyl-CoA + Malonyl-[acyl-carrier protein] <=> Acetoacetyl-[acp] + CoA + CO2 (R10707, EC 2.3.1.180). Catalysed by 3-oxoacyl-[acyl-carrier-protein] synthase III: fabH (STMDT12_C12120).

Further reactions:
  Hexadecanoic acid => Palmitoyl-CoA. ATP + Hexadecanoic acid + CoA <=> AMP + Palmitoyl-CoA + Diphosphate (R01280, EC 6.2.1.3). Catalysed by long-chain-fatty-acid---CoA ligase: STMDT12_C18390.
  Acyl-[acyl-carrier protein] + Malonyl-[acyl-carrier protein] => 3-Oxoacyl-[acyl-carrier protein]. Acyl-[acyl-carrier protein] + Malonyl-[acyl-carrier protein] <=> 3-Oxoacyl-[acyl-carrier protein] + CO2 + Acyl-carrier protein (R02768, EC 2.3.1.179, 2.3.1.41). Catalysed by 3-oxoacyl-[acyl-carrier-protein] synthase I: fabB; 3-oxoacyl-[acyl-carrier-protein] synthase II: fabF.
  3-Oxoacyl-[acyl-carrier protein] <=> (3R)-3-Hydroxyacyl-[acyl-carrier protein]. (3R)-3-Hydroxyacyl-[acyl-carrier protein] + NADP+ <=> 3-Oxoacyl-[acyl-carrier protein] + NADPH + H+ (R02767, EC 1.1.1.100). Catalysed by 3-oxoacyl-[acyl-carrier protein] reductase: fabG.
  (3R)-3-Hydroxyacyl-[acyl-carrier protein] <=> trans-2,3-Dehydroacyl-[acyl-carrier protein]. (3R)-3-Hydroxyacyl-[acyl-carrier protein] <=> trans-2,3-Dehydroacyl-[acyl-carrier protein] + H2O (R10208, EC 4.2.1.59). Catalysed by 3-hydroxyacyl-[acyl-carrier protein] dehydratase / trans-2-decenoyl-[acyl-carrier protein] isomerase: fabA; 3-hydroxyacyl-[acyl-carrier-protein] dehydratase: fabZ.
  trans-2,3-Dehydroacyl-[acyl-carrier protein] <=> Acyl-[acyl-carrier protein]. Acyl-[acyl-carrier protein] + NAD+ <=> trans-2,3-Dehydroacyl-[acyl-carrier protein] + NADH + H+ (R01403, EC 1.3.1.9). Catalysed by enoyl-[acyl-carrier protein] reductase I: fabI.
  trans-2,3-Dehydroacyl-[acyl-carrier protein] <=> Acyl-[acyl-carrier protein]. Acyl-[acyl-carrier protein] + NADP+ <=> trans-2,3-Dehydroacyl-[acyl-carrier protein] + NADPH + H+ (R01404, EC 1.3.1.10). Catalysed by enoyl-[acyl-carrier protein] reductase I: fabI.
  Hexadecanoyl-[acp] + Malonyl-[acyl-carrier protein] => 3-Oxostearoyl-[acp]. Hexadecanoyl-[acp] + Malonyl-[acyl-carrier protein] <=> 3-Oxostearoyl-[acp] + Acyl-carrier protein + CO2 (R07762, EC 2.3.1.179, 2.3.1.41). Catalysed by 3-oxoacyl-[acyl-carrier-protein] synthase I: fabB; 3-oxoacyl-[acyl-carrier-protein] synthase II: fabF.
  3-Oxostearoyl-[acp] <=> (3R)-3-Hydroxyoctadecanoyl-[acyl-carrier protein]. 3-Oxostearoyl-[acp] + NADPH + H+ <=> (3R)-3-Hydroxyoctadecanoyl-[acyl-carrier protein] + NADP+ (R07763, EC 1.1.1.100). Catalysed by 3-oxoacyl-[acyl-carrier protein] reductase: fabG.
  (3R)-3-Hydroxyoctadecanoyl-[acyl-carrier protein] <=> (2E)-Octadecenoyl-[acp]. (3R)-3-Hydroxyoctadecanoyl-[acyl-carrier protein] <=> (2E)-Octadecenoyl-[acp] + H2O (R07764, EC 2.3.1.-, 4.2.1.-). Catalysed by 3-hydroxyacyl-[acyl-carrier-protein] dehydratase: fabZ.
  (2E)-Octadecenoyl-[acp] <=> Octadecanoyl-[acyl-carrier protein]. (2E)-Octadecenoyl-[acp] + NADH + H+ <=> Octadecanoyl-[acyl-carrier protein] + NAD+ (R07765, EC 1.3.1.9). Catalysed by enoyl-[acyl-carrier protein] reductase I: fabI.
  trans-Dec-2-enoyl-[acp] <=> cis-Dec-3-enoyl-[acp] (R07639, EC 5.3.3.14). Catalysed by 3-hydroxyacyl-[acyl-carrier protein] dehydratase / trans-2-decenoyl-[acyl-carrier protein] isomerase: fabA.
  Long-chain fatty acid => Long-chain acyl-CoA. ATP + Long-chain fatty acid + CoA <=> AMP + Diphosphate + Long-chain acyl-CoA (R00390, EC 6.2.1.3). Catalysed by long-chain-fatty-acid---CoA ligase: STMDT12_C18390.

Modules complete in this genome:
  beta-Oxidation, acyl-CoA synthesis (M00086)
  Fatty acid biosynthesis, initiation (M00082)
  Fatty acid biosynthesis, elongation (M00083)
